urea cycle in Anaerostipes caccae L1-92
Subsystem of Generated by homology with MetaCyc database (JunGeng/Microbiota-D3), a genome-scale metabolic model of Anaerostipes caccae L1-92. It holds 3 reactions and 3 genes.

1. L-ornithine carbamoyltransferase;ornithine carbamoyltransferase, catabolic (ORNCARBAMTRANSFER-RXN), EC 2.1.3.3
   carbamoyl phosphate + L-ornithine ⇌ L-citrulline + H+ + phosphate  (system)
   Genes: argF

2. arginosuccinate synthetase;argininosuccinate synthase (ARGSUCCINSYN-RXN), EC 6.3.4.5
   ATP + L-aspartate + L-citrulline → AMP + L-arginino-succinate + diphosphate + H+  (system)
   Genes: LCQ53_RS16500

3. argininosuccinate lyase;argininosuccinase (ARGSUCCINLYA-RXN), EC 4.3.2.1
   L-arginino-succinate ⇌ L-arginine + fumarate  (system)
   Genes: argH

Genes: LCQ53_RS16500, argH, argF